KBase model GCF_000196095.1: Sulfur metabolism
Organism: Vibrio parahaemolyticus RIMD 2210633
4 reactions and 4 genes.
The model file names no subsystems; reactions are grouped by the subsystem or pathway that their identifiers have in BiGG, VMH, KEGG or MetaCyc, so a group may be only a fragment of its pathway.

reaction | equation | compartment | EC | gene rule | PMID
rxn05256_c0: AMP,sulfite:thioredoxin-disulfide oxidoreductase(adenosine-5'-phosphosulfate-forming) | APS + trdrd -> AMP + H+ + Sulfite + trdox | cytosol | 1.8.4.10 | VP_RS13365 | -
rxn01416_c0: thiosulfate:cyanide sulfurtranserase | HCN + H2S2O3 <-> H+ + Sulfite + Thiocyanate | cytosol | 2.8.1.1 | glpE | -
rxn00623_c0: hydrogen-sulfide:NADP+ oxidoreductase | 3 H2O + 3 NADP + H2S <-> 3 NADPH + 3 H+ + Sulfite | cytosol | 1.8.1.2, 1.8.2.2 | VP_RS13375 and cysI | -
rxn05239_c0: adenosine 3',5'-bisphosphate,sulfite:oxidized-thioredoxin oxidoreductase (3'-phosphoadenosine-5'-phosphosulfate -forming) | 3-phosphoadenylylsulfate + trdrd -> Adenosine 3-5-bisphosphate + H+ + Sulfite + trdox | cytosol | 1.8.4.8 | VP_RS13365 | -

Genes: VP_RS13365, glpE, VP_RS13375, cysI